Gut microbiome atlas model msp_0321: Selenocompound metabolism
Organism: [Clostridium] sp. CAG:411 (metagenomic species pangenome msp_0321)
6 reactions.
The model file names no subsystems; reactions are grouped by the subsystem or pathway that their identifiers have in BiGG, VMH, KEGG or MetaCyc, so a group may be only a fragment of its pathway.

- H2O + Selenomethionine <=> NH3 + 2-Oxobutyrate + Methaneselenol in the cytosol. Selenomethionine methanethiol-lyase (deaminating) (EC 4.4.1.11), no gene assigned.
- ATP + Selenate <=> PPi + Adenylylselenate in the cytosol. ATP:sulfate adenylyltransferase (EC 2.7.7.4), no gene assigned.
- Selenocysteine + O-Succinylhomoserine <=> Succinate + H+ + Selenocystathionine in the cytosol. O-Succinyl-L-homoserine succinate-lyase (adding cysteine) (EC 2.5.1.48), no gene assigned.
- H2O + Selenocystathionine => NH3 + Pyruvate + Selenohomocysteine in the cytosol. Selenocystathionine L-homocysteine-lyase (deaminating) (EC 4.4.1.8), no gene assigned.
- Selenocysteine + O-Phosphorylhomoserine <=> Phosphate + H+ + Selenocystathionine in the cytosol. O-Phosphorylhomoserine succinate-lyase (adding cysteine) (EC 2.5.1.48), no gene assigned.
- 3 NADPH + 3 H+ + Selenite => 3 H2O + 3 NADP + Selenide in the cytosol. Hydrogen selenide:NADP+ oxidoreductase (EC 1.8.1.-), no gene assigned.